One subsystem of Genome-scale model of Yarrowia lipolytica W29 (yhong075-sketch/iyali26_gem), a genome-scale metabolic model of Yarrowia lipolytica: 19 reactions and 16 genes.

1. NAD kinase, EC 2.7.1.23
   NAD + ATP => H+_p+1 + NADP(+)_C21H28N7O17P3 + ADP  (cytoplasm)
   Genes: COBRAProtein501 or YALI1_E32908g

2. NAPRtase, EC 2.4.2.11, 6.3.4.21
   5 H+_p+1 + PRPP + nicotinate => diphosphate + nicotinate D-ribonucleotide  (cytoplasm)
   Genes: YALI1_B00214g

3. nicotinate-nucleotide adenylyltransferase, EC 2.7.7.1, 2.7.7.18
   ATP + nicotinate D-ribonucleotide => diphosphate + deamido-NAD(+)  (cytoplasm)
   Genes: COBRAProtein538 or YALI1_A20611g

4. NAD synthase, EC 6.3.5.1
   H2O + L-glutamine + ATP + deamido-NAD(+) => L-glutamate + AMP + NAD + diphosphate  (cytoplasm)
   Genes: YALI1_A21156g

5. nucleotidase (nicotinate D-ribonucleotide), EC 3.1.3.5
   H2O + nicotinate D-ribonucleotide => phosphate + nicotinate D-ribonucleoside  (cytoplasm)
   Genes: COBRAProtein871 or YALI1_C27229g

6. purine-nucleoside phosphorylase (nicotinate), EC 2.4.2.1
   phosphate + nicotinate D-ribonucleoside <=> H+_p+1 + nicotinate + alpha-D-ribose 1-phosphate  (cytoplasm)
   Genes: YALI1_F37714g

7. nicotinamide N-methyltransferase, EC 2.1.1.1, 2.1.1.-
   S-adenosyl-L-methionine + nicotinamide + H+_p+1 => S-adenosyl-L-homocysteine + 1-methylnicotinamide  (cytoplasm)
   Genes: COBRAProtein537

8. nicotinate-nucleotide diphosphorylase (carboxylating), EC 2.4.2.19
   5 H+_p+1 + PRPP + quinolinate => CO2 + diphosphate + nicotinate D-ribonucleotide  (cytoplasm)
   Genes: YALI1_E08382g

9. nucleotidase (NMN), EC 3.1.3.5
   H2O + NMN + H+_p+1 => phosphate + nicotinamide ribose  (cytoplasm)
   Genes: COBRAProtein871 or YALI1_C27229g

10. purine-nucleoside phosphorylase, EC 2.4.2.1, 2.4.2.28
   phosphate + nicotinamide ribose => H+_p+1 + nicotinamide + alpha-D-ribose 1-phosphate  (cytoplasm)
   Genes: YALI1_F05220g and YALI1_F37714g and COBRAProtein56

11. nicotinamidase, EC 3.5.1.19, 3.5.1.4
   H2O + nicotinamide => ammonium + nicotinate  (cytoplasm)
   Genes: COBRAProtein536

12. ribosylnicotinamide kinase, EC 2.7.1.22
   ATP + nicotinamide ribose => H+_p+1 + ADP + NMN  (cytoplasm)
   Genes: YALI1_B19348g

13. nicotinamide-nucleotide adenylyltransferase, EC 2.7.7.18, 2.7.7.1
   ATP + NMN => NAD + diphosphate  (cytoplasm)
   Genes: COBRAProtein538 or YALI1_A20611g

14. nicotinate riboside kinase, EC 2.7.1.22
   ATP + nicotinate D-ribonucleoside => H+_p+1 + ADP + nicotinate D-ribonucleotide  (cytoplasm)
   Genes: YALI1_B19348g

15. NAD kinase, EC 2.7.1.23
   NAD + ATP => H+_p+1 + NADP(+)_C21H28N7O17P3 + ADP  (mitochondria)
   Genes: COBRAProtein501 or YALI1_E32908g or YALI1_E21312g

16. NAPRtase, EC 2.4.2.11, 6.3.4.21
   3 H+_p+1 + nicotinate + PRPP => diphosphate + nicotinic acid D-ribonucleotide  (mitochondria)
   Genes: YALI1_B00214g

17. nicotinate-nucleotide diphosphorylase (carboxylating), EC 2.4.2.19
   3 H+_p+1 + PRPP + quinolinate => CO2 + diphosphate + nicotinic acid D-ribonucleotide  (mitochondria)
   Genes: YALI1_E08382g

18. NADH kinase, EC 2.7.1.86
   NADH + ATP => NADPH + ADP  (cytoplasm)
   Genes: COBRAProtein501 or YALI1_E32908g

19. NADH kinase mitochondrial, EC 2.7.1.86
   NADH + ATP => NADPH + ADP  (mitochondria)
   Genes: COBRAProtein501 or YALI1_E32908g or YALI1_E21312g

Genes: COBRAProtein501, YALI1_E32908g, YALI1_E21312g, YALI1_A21156g, YALI1_B00214g, COBRAProtein536, COBRAProtein537, COBRAProtein538, YALI1_A20611g, YALI1_E08382g, YALI1_F05220g, YALI1_F37714g, COBRAProtein56, YALI1_B19348g, COBRAProtein871, YALI1_C27229g

Subsystem: Nicotinate and nicotinamide metabolism